Porphyrin and chlorophyll metabolism in Saccharomyces cerevisiae S288C
Subsystem of Model Exported from COBRA Toolbox (hongzhonglu/yeast_GEM_multi_omics_analysis), a genome-scale metabolic model of Saccharomyces cerevisiae S288C. It holds 11 reactions and 14 genes.

reaction | equation | compartment | EC | gene rule | PMID
r_0081: 5-aminolevulinate synthase | H+ + L-glycine + succinyl-CoA → 5-aminolevulinate + CO2 + CoA | cytoplasm | - | HEM1 [YDR232W] | -
r_0935: porphobilinogen synthase | 2 5-aminolevulinate → H+ + 2 H2O + porphobilinogen | cytoplasm | - | HEM2 [YGL040C] | -
r_0557: hydroxymethylbilane synthase | H2O + 4 porphobilinogen → 4 ammonium + preuroporphyrinogen | cytoplasm | - | HEM3 [YDL205C] | -
r_1083: uroporphyrinogen-III synthase | preuroporphyrinogen → H2O + uroporphyrinogen III | cytoplasm | - | HEM4 [YOR278W] | -
r_1081: uroporphyrinogen decarboxylase (uroporphyrinogen III) | 4 H+ + uroporphyrinogen III → 4 CO2 + coproporphyrinogen III | cytoplasm | - | HEM12 [YDR047W] | -
r_0304: coproporphyrinogen oxidase (O2 required) | coproporphyrinogen III + 2 H+ + oxygen → 2 CO2 + 2 H2O + protoporphyrinogen | cytoplasm | - | HEM13 [YDR044W] | -
r_0942: protoporphyrinogen oxidase | 3 oxygen + 2 protoporphyrinogen → 6 H2O + 2 protoporphyrin | cytoplasm | - | HEM14 [YER014W] | -
r_0436: ferrochelatase | iron(2+) + protoporphyrin → ferroheme b + 2 H+ | cytoplasm | - | HEM15 [YOR176W] | -
r_0531: Heme O synthase | farnesyl diphosphate + ferroheme b + H2O → diphosphate + heme o | cytoplasm | - | COX10 [YPL172C] | -
r_0530: heme O monooxygenase | heme o + NADH + oxygen → H2O + heme a + NAD | cytoplasm | - | COX15 [YER141W] or (ARH1 [YDR376W] and YAH1 [YPL252C]) | -
r_4152: Cytochrome c apocytochrome-c-lyase | Cytochrome c ⇌ ferroheme b + Apocytochrome c | cytoplasm | - | CYC3 [YAL039C] or CYT2 [YKL087C] | -

Genes: HEM1, HEM13, HEM15, COX15, ARH1, YAH1, COX10, HEM3, HEM2, HEM14, HEM12, HEM4, CYC3, CYT2